Pentose Phosphate Pathway in an organism or community that the file does not name
Subsystem of sve_target_model_sco_complete (kaist-sbml/gem), a genome-scale metabolic model of an organism or community that the file does not name. It holds 15 reactions and 22 genes.

1. 2-dehydro-3-deoxy-phosphogluconate aldolase (EDA), EC 4.1.2.14, 4.1.2.55
   2-Dehydro-3-deoxy-D-gluconate 6-phosphate => Pyruvate + Glyceraldehyde 3-phosphate  (cytoplasm)
   Genes: SCO0852 or SVEN_RS09780 or SCO3495

2. transaldolase (TALA), EC 2.2.1.2
   Sedoheptulose 7-phosphate + Glyceraldehyde 3-phosphate <=> D-Erythrose 4-phosphate + D-Fructose 6-phosphate  (cytoplasm)
   Genes: SVEN_RS07680

3. Sedoheptulose 1,7-bisphosphate D-glyceraldehyde-3-phosphate-lyase (FBA3), EC 4.1.2, 4.1.2.13
   Sedoheptulose 1,7-bisphosphate <=> Dihydroxyacetone phosphate + D-Erythrose 4-phosphate  (cytoplasm)
   Genes: SVEN_RS16880

4. transketolase (TKT2), EC 2.2.1.1
   D-Xylulose 5-phosphate + D-Erythrose 4-phosphate <=> D-Fructose 6-phosphate + Glyceraldehyde 3-phosphate  (cytoplasm)
   Genes: SVEN_RS07675 or SVEN_RS07675

5. transketolase (TKT1), EC 2.2.1.1
   alpha-D-Ribose 5-phosphate + D-Xylulose 5-phosphate <=> Glyceraldehyde 3-phosphate + Sedoheptulose 7-phosphate  (cytoplasm)
   Genes: SVEN_RS07675 or SVEN_RS07675

6. phosphofructokinase (s7p) (PFK_3), EC 2.7.1, 2.7.1.11
   ATP + Sedoheptulose 7-phosphate => H+ + Sedoheptulose 1,7-bisphosphate + ADP  (cytoplasm)
   Genes: SVEN_RS25195 or SVEN_RS03980 or SVEN_RS25195 or SVEN_RS03980

7. glucose 1-dehydrogenase (G1DH)
   D-Glucose + NAD+ => NADH + D-Glucono-1,5-lactone + H+  (cytoplasm)
   Genes: SVEN_RS07105 or SVEN_RS04390 or SVEN_RS30945 or SVEN_RS10985 or SVEN_RS30320

8. gluconolactonase (GLNLASE)
   D-Glucono-1,5-lactone + H2O <=> H+ + D-Gluconate  (cytoplasm)
   Genes: SVEN_RS09715

9. glucose 6-phosphate dehydrogenase (G6PDH2)
   D-Glucose 6-phosphate + NADP+ => 6-phospho-D-glucono-1,5-lactone + H+ + NADPH  (cytoplasm)
   Genes: SVEN_RS07685

10. 6-phosphogluconolactonase (PGL), EC 3.1.1.31
   H2O + 6-phospho-D-glucono-1,5-lactone => 6-Phospho-D-gluconate + H+  (cytoplasm)
   Genes: SVEN_RS07695

11. phosphogluconate dehydrogenase (NADP) (GND), EC 1.1.1.351, 1.1.1.44
   6-Phospho-D-gluconate + NADP+ => CO2 + NADPH + D-Ribulose 5-phosphate  (cytoplasm)
   Genes: SVEN_RS18060 or SVEN_RS18060 Closed in the default model.

12. ribulose 5-phosphate 3-epimerase (RPE), EC 5.1.3.1
   D-Ribulose 5-phosphate <=> D-Xylulose 5-phosphate  (cytoplasm)
   Genes: SVEN_RS05155

13. phosphoketolase (PKT)
   Phosphate + D-Xylulose 5-phosphate => Acetyl phosphate + H2O + Glyceraldehyde 3-phosphate  (cytoplasm)
   Genes: SVEN_RS29435

14. ribose-5-phosphate isomerase (RPI), EC 5.3.1.6
   alpha-D-Ribose 5-phosphate <=> D-Ribulose 5-phosphate  (cytoplasm)
   Genes: SCO0579 or SCO1224 or SVEN_RS11870

15. phosphogluconate dehydrogenase (NAD) (GND2)
   6-Phospho-D-gluconate + NAD+ => CO2 + NADH + D-Ribulose 5-phosphate  (cytoplasm)
   Genes: SVEN_RS18060 or SVEN_RS18060

Genes: SCO0852, SVEN_RS09780, SCO3495, SVEN_RS16880, SVEN_RS07105, SVEN_RS04390, SVEN_RS30945, SVEN_RS10985, SVEN_RS30320, SVEN_RS07685, SVEN_RS09715, SVEN_RS18060, SVEN_RS25195, SVEN_RS03980, SVEN_RS07695, SVEN_RS29435, SVEN_RS05155, SCO0579, SCO1224, SVEN_RS11870, SVEN_RS07680, SVEN_RS07675